A KEGG organism pathway
Organism: Alcanivorax sp. NBRC 101098 (Prokaryotes > Bacteria > other Gammaproteobacteria > Alcanivorax)
Projected from a reference pathway through KEGG orthologs, so not all of it need apply to this organism.

Reactions:
- 6-Hydroxyhexanoic acid => Adipate semialdehyde. 6-Hydroxyhexanoic acid + NADP+ <=> Adipate semialdehyde + NADPH + H+ (R05231, EC 1.1.1.2). Catalysed by alcohol dehydrogenase (NADP+): AS19_24740.
- 5-Carboxy-2-pentenoyl-CoA => (3S)-3-Hydroxyadipyl-CoA. 5-Carboxy-2-pentenoyl-CoA + H2O <=> (3S)-3-Hydroxyadipyl-CoA (R06942, EC 4.2.1.17). Catalysed by 3-hydroxyacyl-CoA dehydrogenase / enoyl-CoA hydratase / 3-hydroxybutyryl-CoA epimerase: AS19_16180; 3-hydroxyacyl-CoA dehydrogenase / enoyl-CoA hydratase / 3-hydroxybutyryl-CoA epimerase / enoyl-CoA isomerase: AS19_17070.
- (3S)-3-Hydroxyadipyl-CoA => 3-Oxoadipyl-CoA. (3S)-3-Hydroxyadipyl-CoA + NAD+ <=> 3-Oxoadipyl-CoA + NADH + H+ (R06941, EC 1.1.1.35). Catalysed by 3-hydroxyacyl-CoA dehydrogenase / enoyl-CoA hydratase / 3-hydroxybutyryl-CoA epimerase: AS19_16180; 3-hydroxyacyl-CoA dehydrogenase / enoyl-CoA hydratase / 3-hydroxybutyryl-CoA epimerase / enoyl-CoA isomerase: AS19_17070.
- Cyclohexane => Cyclohexanol. Cyclohexane + Oxygen + NADH + H+ <=> Cyclohexanol + NAD+ + H2O (R06945, EC 1.14.15.3). Catalysed by alkane 1-monooxygenase: AS19_01260, AS19_27640.

This pathway is Caprolactam degradation - Alcanivorax sp. NBRC 101098.
KEGG pathway aln00930
Class: Metabolism > Xenobiotics biodegradation and metabolism
